One subsystem of Model Exported from COBRA Toolbox (hongzhonglu/yeast_GEM_multi_omics_analysis), a genome-scale metabolic model of Saccharomyces cerevisiae S288C: 163 reactions and 25 genes (part 2 of 2).

84. CL (1-18:1, 2-16:1, 3-16:0, 4-18:1) phospholipase (3-position), mitochondrial membrane
   H2O + cardiolipin (1-18:1, 2-16:1, 3-16:0, 4-18:1) -> H+ + palmitate + monolysocardiolipin (1-18:1, 2-16:1, 4-18:1)  (cytoplasm)
   Genes: CLD1 [YGR110W]

85. CL synthase (1-18:1, 2-16:1, 3-16:1, 4-18:1), mitochondrial membrane
   CDP-diacylglycerol (1-18:1, 2-16:1) + phosphatidylglycerol (1-16:1, 2-18:1) -> 2 H+ + CMP + cardiolipin (1-18:1, 2-16:1, 3-16:1, 4-18:1)  (cytoplasm)
   Genes: CRD1 [YDL142C]
   Note: model.S(1588,1263) curated (PR #222)

86. CDP-diacylglycerol synthase (1-16:0, 2-18:1), mitochondrial membrane
   CTP + H+ + phosphatidate (1-16:0, 2-18:1) <-> diphosphate + CDP-diacylglycerol (1-16:0, 2-18:1)  (cytoplasm)
   Genes: CDS1 [YBR029C]

87. phosphatidylglycerolphosphate synthase (1-16:0, 2-18:1), mitochondrial membrane
   CDP-diacylglycerol (1-16:0, 2-18:1) + glycerol 3-phosphate -> CMP + 3-(3-sn-phosphatidyl)-sn-glycerol 1-phosphate (1-16:0, 2-18:1)  (cytoplasm)
   Genes: PGS1 [YCL004W]
   Note: model.S(1588,1232) curated (PR #222)

88. PGP phosphatase (1-16:0, 2-18:1), mitochondrial membrane
   3-(3-sn-phosphatidyl)-sn-glycerol 1-phosphate (1-16:0, 2-18:1) + H2O -> 2 H+ + phosphate + phosphatidylglycerol (1-16:0, 2-18:1)  (cytoplasm)
   Genes: GEP4 [YHR100C]
   Note: model.S(1588,1238) curated (PR #222)

89. CL synthase (1-16:0, 2-18:1, 3-16:0, 4-18:1), mitochondrial membrane
   CDP-diacylglycerol (1-16:0, 2-18:1) + phosphatidylglycerol (1-16:0, 2-18:1) -> 2 H+ + CMP + cardiolipin (1-16:0, 2-18:1, 3-16:0, 4-18:1)  (cytoplasm)
   Genes: CRD1 [YDL142C]
   Note: model.S(1588,1268) curated (PR #222)

90. CL (1-16:0, 2-18:1, 3-16:0, 4-18:1) phospholipase (1-position), mitochondrial membrane
   H2O + cardiolipin (1-16:0, 2-18:1, 3-16:0, 4-18:1) -> H+ + palmitate + monolysocardiolipin (2-18:1, 3-16:0, 4-18:1)  (cytoplasm)
   Genes: CLD1 [YGR110W]

91. MLCL (2-18:1, 3-16:0, 4-18:1):PC (1-18:0, 2-18:1) acyltransferase, mitochondrial membrane
   monolysocardiolipin (2-18:1, 3-16:0, 4-18:1) + phosphatidylcholine (1-18:0, 2-18:1) <-> 1-acylglycerophosphocholine (18:0) + cardiolipin (1-18:1, 2-18:1, 3-16:0, 4-18:1)  (cytoplasm)
   Genes: TAZ1 [YPR140W]

92. lysoPC acyltransferase (1-18:0, 2-16:1), mitochondrial membrane
   1-acylglycerophosphocholine (18:0) + palmitoleoyl-CoA(4-) -> phosphatidylcholine (1-18:0, 2-16:1) + CoA  (cytoplasm)

93. lysoPC acyltransferase (1-18:0, 2-18:1), mitochondrial membrane
   1-acylglycerophosphocholine (18:0) + oleoyl-CoA -> phosphatidylcholine (1-18:0, 2-18:1) + CoA  (cytoplasm)

94. CL (1-16:0, 2-18:1, 3-16:0, 4-18:1) phospholipase (3-position), mitochondrial membrane
   H2O + cardiolipin (1-16:0, 2-18:1, 3-16:0, 4-18:1) -> H+ + palmitate + monolysocardiolipin (1-16:0, 2-18:1, 4-18:1)  (cytoplasm)
   Genes: CLD1 [YGR110W]

95. CL synthase (1-16:1, 2-18:1, 3-16:0, 4-18:1), mitochondrial membrane
   CDP-diacylglycerol (1-16:1, 2-18:1) + phosphatidylglycerol (1-16:0, 2-18:1) -> 2 H+ + CMP + cardiolipin (1-16:1, 2-18:1, 3-16:0, 4-18:1)  (cytoplasm)
   Genes: CRD1 [YDL142C]
   Note: model.S(1588,1274) curated (PR #222)

96. CL (1-16:1, 2-18:1, 3-16:0, 4-18:1) phospholipase (3-position), mitochondrial membrane
   H2O + cardiolipin (1-16:1, 2-18:1, 3-16:0, 4-18:1) -> H+ + palmitate + monolysocardiolipin (1-16:1, 2-18:1, 4-18:1)  (cytoplasm)
   Genes: CLD1 [YGR110W]

97. PG phospholipase C (1-16:0, 2-18:1), mitochondrial membrane
   H2O + phosphatidylglycerol (1-16:0, 2-18:1) -> 2 H+ + glycerol 3-phosphate + diglyceride (1-16:0, 2-18:1)  (cytoplasm)
   Genes: PGC1 [YPL206C]
   Note: model.S(1588,1776) curated (PR #222)

98. CL synthase (1-16:0, 2-18:1, 3-16:0, 4-16:1), mitochondrial membrane
   CDP-diacylglycerol (1-16:0, 2-18:1) + phosphatidylglycerol (1-16:0, 2-16:1) -> 2 H+ + CMP + cardiolipin (1-16:0, 2-18:1, 3-16:0, 4-16:1)  (cytoplasm)
   Genes: CRD1 [YDL142C]
   Note: model.S(1588,1264) curated (PR #222)

99. CL (1-16:0, 2-18:1, 3-16:0, 4-16:1) phospholipase (1-position), mitochondrial membrane
   H2O + cardiolipin (1-16:0, 2-18:1, 3-16:0, 4-16:1) -> H+ + palmitate + monolysocardiolipin (2-18:1, 3-16:0, 4-16:1)  (cytoplasm)
   Genes: CLD1 [YGR110W]

100. CL (1-16:0, 2-18:1, 3-16:0, 4-16:1) phospholipase (3-position), mitochondrial membrane
   H2O + cardiolipin (1-16:0, 2-18:1, 3-16:0, 4-16:1) -> H+ + palmitate + monolysocardiolipin (1-16:0, 2-18:1, 4-16:1)  (cytoplasm)
   Genes: CLD1 [YGR110W]

101. CL synthase (1-16:0, 2-18:1, 3-16:1, 4-16:1), mitochondrial membrane
   CDP-diacylglycerol (1-16:0, 2-18:1) + phosphatidylglycerol (1-16:1, 2-16:1) -> 2 H+ + CMP + cardiolipin (1-16:0, 2-18:1, 3-16:1, 4-16:1)  (cytoplasm)
   Genes: CRD1 [YDL142C]
   Note: model.S(1588,1265) curated (PR #222)

102. CL (1-16:0, 2-18:1, 3-16:1, 4-16:1) phospholipase (1-position), mitochondrial membrane
   H2O + cardiolipin (1-16:0, 2-18:1, 3-16:1, 4-16:1) -> H+ + palmitate + monolysocardiolipin (2-18:1, 3-16:1, 4-16:1)  (cytoplasm)
   Genes: CLD1 [YGR110W]

103. CL synthase (1-16:0, 2-18:1, 3-18:0, 4-16:1), mitochondrial membrane
   CDP-diacylglycerol (1-16:0, 2-18:1) + phosphatidylglycerol (1-18:0, 2-16:1) -> 2 H+ + CMP + cardiolipin (1-16:0, 2-18:1, 3-18:0, 4-16:1)  (cytoplasm)
   Genes: CRD1 [YDL142C]
   Note: model.S(1588,1266) curated (PR #222)

104. CL (1-16:0, 2-18:1, 3-18:0, 4-16:1) phospholipase (1-position), mitochondrial membrane
   H2O + cardiolipin (1-16:0, 2-18:1, 3-18:0, 4-16:1) -> H+ + palmitate + monolysocardiolipin (2-18:1, 3-18:0, 4-16:1)  (cytoplasm)
   Genes: CLD1 [YGR110W]

105. CL (1-16:0, 2-18:1, 3-18:0, 4-16:1) phospholipase (3-position), mitochondrial membrane
   H2O + cardiolipin (1-16:0, 2-18:1, 3-18:0, 4-16:1) -> H+ + stearate + monolysocardiolipin (1-16:0, 2-18:1, 4-16:1)  (cytoplasm)
   Genes: CLD1 [YGR110W]

106. CL synthase (1-16:0, 2-18:1, 3-18:1, 4-16:1), mitochondrial membrane
   CDP-diacylglycerol (1-16:0, 2-18:1) + phosphatidylglycerol (1-18:1, 2-16:1) -> 2 H+ + CMP + cardiolipin (1-16:0, 2-18:1, 3-18:1, 4-16:1)  (cytoplasm)
   Genes: CRD1 [YDL142C]
   Note: model.S(1588,1267) curated (PR #222)

107. CL (1-16:0, 2-18:1, 3-18:1, 4-16:1) phospholipase (1-position), mitochondrial membrane
   H2O + cardiolipin (1-16:0, 2-18:1, 3-18:1, 4-16:1) -> H+ + palmitate + monolysocardiolipin (2-18:1, 3-18:1, 4-16:1)  (cytoplasm)
   Genes: CLD1 [YGR110W]

108. CL synthase (1-16:0, 2-18:1, 3-16:1, 4-18:1), mitochondrial membrane
   CDP-diacylglycerol (1-16:0, 2-18:1) + phosphatidylglycerol (1-16:1, 2-18:1) -> 2 H+ + CMP + cardiolipin (1-16:0, 2-18:1, 3-16:1, 4-18:1)  (cytoplasm)
   Genes: CRD1 [YDL142C]
   Note: model.S(1588,1269) curated (PR #222)

109. CL (1-16:0, 2-18:1, 3-16:1, 4-18:1) phospholipase (1-position), mitochondrial membrane
   H2O + cardiolipin (1-16:0, 2-18:1, 3-16:1, 4-18:1) -> H+ + palmitate + monolysocardiolipin (2-18:1, 3-16:1, 4-18:1)  (cytoplasm)
   Genes: CLD1 [YGR110W]

110. CDP-diacylglycerol synthase (1-16:1, 2-18:1), mitochondrial membrane
   CTP + H+ + phosphatidate (1-16:1, 2-18:1) <-> diphosphate + CDP-diacylglycerol (1-16:1, 2-18:1)  (cytoplasm)
   Genes: CDS1 [YBR029C]

111. CL synthase (1-16:1, 2-18:1, 3-16:0, 4-16:1), mitochondrial membrane
   CDP-diacylglycerol (1-16:1, 2-18:1) + phosphatidylglycerol (1-16:0, 2-16:1) -> 2 H+ + CMP + cardiolipin (1-16:1, 2-18:1, 3-16:0, 4-16:1)  (cytoplasm)
   Genes: CRD1 [YDL142C]
   Note: model.S(1588,1270) curated (PR #222)

112. CL (1-16:1, 2-18:1, 3-16:0, 4-16:1) phospholipase (3-position), mitochondrial membrane
   H2O + cardiolipin (1-16:1, 2-18:1, 3-16:0, 4-16:1) -> H+ + palmitate + monolysocardiolipin (1-16:1, 2-18:1, 4-16:1)  (cytoplasm)
   Genes: CLD1 [YGR110W]

113. CL synthase (1-16:1, 2-18:1, 3-16:1, 4-16:1), mitochondrial membrane
   CDP-diacylglycerol (1-16:1, 2-18:1) + phosphatidylglycerol (1-16:1, 2-16:1) -> 2 H+ + CMP + cardiolipin (1-16:1, 2-18:1, 3-16:1, 4-16:1)  (cytoplasm)
   Genes: CRD1 [YDL142C]
   Note: model.S(1588,1271) curated (PR #222)

114. CL synthase (1-16:1, 2-18:1, 3-18:0, 4-16:1), mitochondrial membrane
   CDP-diacylglycerol (1-16:1, 2-18:1) + phosphatidylglycerol (1-18:0, 2-16:1) -> 2 H+ + CMP + cardiolipin (1-16:1, 2-18:1, 3-18:0, 4-16:1)  (cytoplasm)
   Genes: CRD1 [YDL142C]
   Note: model.S(1588,1272) curated (PR #222)

115. CL (1-16:1, 2-18:1, 3-18:0, 4-16:1) phospholipase (3-position), mitochondrial membrane
   H2O + cardiolipin (1-16:1, 2-18:1, 3-18:0, 4-16:1) -> H+ + stearate + monolysocardiolipin (1-16:1, 2-18:1, 4-16:1)  (cytoplasm)
   Genes: CLD1 [YGR110W]

116. CL synthase (1-16:1, 2-18:1, 3-18:1, 4-16:1), mitochondrial membrane
   CDP-diacylglycerol (1-16:1, 2-18:1) + phosphatidylglycerol (1-18:1, 2-16:1) -> 2 H+ + CMP + cardiolipin (1-16:1, 2-18:1, 3-18:1, 4-16:1)  (cytoplasm)
   Genes: CRD1 [YDL142C]
   Note: model.S(1588,1273) curated (PR #222)

117. CL synthase (1-16:1, 2-18:1, 3-16:1, 4-18:1), mitochondrial membrane
   CDP-diacylglycerol (1-16:1, 2-18:1) + phosphatidylglycerol (1-16:1, 2-18:1) -> 2 H+ + CMP + cardiolipin (1-16:1, 2-18:1, 3-16:1, 4-18:1)  (cytoplasm)
   Genes: CRD1 [YDL142C]
   Note: model.S(1588,1275) curated (PR #222)

118. PS decarboxylase (1-16:0, 2-16:1), mitochondrial membrane
   phosphatidyl-L-serine (1-16:0, 2-16:1) -> CO2 + phosphatidylethanolamine (1-16:0, 2-16:1)  (cytoplasm)
   Genes: PSD1 [YNL169C]
   Note: model.S(1588,1156) curated (PR #222)

119. PS decarboxylase (1-16:1, 2-16:1), mitochondrial membrane
   phosphatidyl-L-serine (1-16:1, 2-16:1) -> CO2 + phosphatidylethanolamine (1-16:1, 2-16:1)  (cytoplasm)
   Genes: PSD1 [YNL169C]
   Note: model.S(1588,1157) curated (PR #222)

120. PS decarboxylase (1-18:0, 2-16:1), mitochondrial membrane
   phosphatidyl-L-serine (1-18:0, 2-16:1) -> CO2 + phosphatidylethanolamine (1-18:0, 2-16:1)  (cytoplasm)
   Genes: PSD1 [YNL169C]
   Note: model.S(1588,1158) curated (PR #222)

121. PS decarboxylase (1-18:1, 2-16:1), mitochondrial membrane
   phosphatidyl-L-serine (1-18:1, 2-16:1) -> CO2 + phosphatidylethanolamine (1-18:1, 2-16:1)  (cytoplasm)
   Genes: PSD1 [YNL169C]
   Note: model.S(1588,1159) curated (PR #222)

122. PS decarboxylase (1-16:0, 2-18:1), mitochondrial membrane
   phosphatidyl-L-serine (1-16:0, 2-18:1) -> CO2 + phosphatidylethanolamine (1-16:0, 2-18:1)  (cytoplasm)
   Genes: PSD1 [YNL169C]
   Note: model.S(1588,1160) curated (PR #222)

123. PS decarboxylase (1-16:1, 2-18:1), mitochondrial membrane
   phosphatidyl-L-serine (1-16:1, 2-18:1) -> CO2 + phosphatidylethanolamine (1-16:1, 2-18:1)  (cytoplasm)
   Genes: PSD1 [YNL169C]
   Note: model.S(1588,1161) curated (PR #222)

124. PS decarboxylase (1-18:0, 2-18:1), mitochondrial membrane
   phosphatidyl-L-serine (1-18:0, 2-18:1) -> CO2 + phosphatidylethanolamine (1-18:0, 2-18:1)  (cytoplasm)
   Genes: PSD1 [YNL169C]
   Note: model.S(1588,1162) curated (PR #222)

125. PS decarboxylase (1-18:1, 2-18:1), mitochondrial membrane
   phosphatidyl-L-serine (1-18:1, 2-18:1) -> CO2 + phosphatidylethanolamine (1-18:1, 2-18:1)  (cytoplasm)
   Genes: PSD1 [YNL169C]
   Note: model.S(1588,1163) curated (PR #222)

126. PE methyltransferase (1-16:0, 2-16:1), ER membrane
   phosphatidylethanolamine (1-16:0, 2-16:1) + S-adenosyl-L-methionine -> H+ + S-adenosyl-L-homocysteine + phosphatidyl-N-methylethanolamine (1-16:0, 2-16:1)  (cytoplasm)
   Genes: CHO2 [YGR157W] or OPI3 [YJR073C]

127. phosphatidyl-N-methylethanolamine methyltransferase (1-16:0, 2-16:1), ER membrane
   S-adenosyl-L-methionine + phosphatidyl-N-methylethanolamine (1-16:0, 2-16:1) -> H+ + S-adenosyl-L-homocysteine + phosphatidyl-N,N-dimethylethanolamine (1-16:0, 2-16:1)  (cytoplasm)
   Genes: OPI3 [YJR073C]

128. phosphatidyl-N,N-dimethylethanolamine methyltransferase (1-16:0, 2-16:1), ER membrane
   S-adenosyl-L-methionine + phosphatidyl-N,N-dimethylethanolamine (1-16:0, 2-16:1) -> H+ + S-adenosyl-L-homocysteine + phosphatidylcholine (1-16:0, 2-16:1)  (cytoplasm)
   Genes: OPI3 [YJR073C]

129. PE methyltransferase (1-16:1, 2-16:1), ER membrane
   S-adenosyl-L-methionine + phosphatidylethanolamine (1-16:1, 2-16:1) -> H+ + S-adenosyl-L-homocysteine + phosphatidyl-N-methylethanolamine (1-16:1, 2-16:1)  (cytoplasm)
   Genes: CHO2 [YGR157W] or OPI3 [YJR073C]

130. phosphatidyl-N-methylethanolamine methyltransferase (1-16:1, 2-16:1), ER membrane
   S-adenosyl-L-methionine + phosphatidyl-N-methylethanolamine (1-16:1, 2-16:1) -> H+ + S-adenosyl-L-homocysteine + phosphatidyl-N,N-dimethylethanolamine (1-16:1, 2-16:1)  (cytoplasm)
   Genes: OPI3 [YJR073C]

131. phosphatidyl-N,N-dimethylethanolamine methyltransferase (1-16:1, 2-16:1), ER membrane
   S-adenosyl-L-methionine + phosphatidyl-N,N-dimethylethanolamine (1-16:1, 2-16:1) -> H+ + S-adenosyl-L-homocysteine + phosphatidylcholine (1-16:1, 2-16:1)  (cytoplasm)
   Genes: OPI3 [YJR073C]

132. PE methyltransferase (1-18:0, 2-16:1), ER membrane
   S-adenosyl-L-methionine + phosphatidylethanolamine (1-18:0, 2-16:1) -> H+ + S-adenosyl-L-homocysteine + phosphatidyl-N-methylethanolamine (1-18:0, 2-16:1)  (cytoplasm)
   Genes: CHO2 [YGR157W] or OPI3 [YJR073C]

133. phosphatidyl-N-methylethanolamine methyltransferase (1-18:0, 2-16:1), ER membrane
   S-adenosyl-L-methionine + phosphatidyl-N-methylethanolamine (1-18:0, 2-16:1) -> H+ + S-adenosyl-L-homocysteine + phosphatidyl-N,N-dimethylethanolamine (1-18:0, 2-16:1)  (cytoplasm)
   Genes: OPI3 [YJR073C]

134. phosphatidyl-N,N-dimethylethanolamine methyltransferase (1-18:0, 2-16:1), ER membrane
   S-adenosyl-L-methionine + phosphatidyl-N,N-dimethylethanolamine (1-18:0, 2-16:1) -> H+ + S-adenosyl-L-homocysteine + phosphatidylcholine (1-18:0, 2-16:1)  (cytoplasm)
   Genes: OPI3 [YJR073C]

135. PE methyltransferase (1-18:1, 2-16:1), ER membrane
   S-adenosyl-L-methionine + phosphatidylethanolamine (1-18:1, 2-16:1) -> H+ + S-adenosyl-L-homocysteine + phosphatidyl-N-methylethanolamine (1-18:1, 2-16:1)  (cytoplasm)
   Genes: CHO2 [YGR157W] or OPI3 [YJR073C]

136. PE methyltransferase (1-16:0, 2-18:1), ER membrane
   S-adenosyl-L-methionine + phosphatidylethanolamine (1-16:0, 2-18:1) -> H+ + S-adenosyl-L-homocysteine + phosphatidyl-N-methylethanolamine (1-16:0, 2-18:1)  (cytoplasm)
   Genes: CHO2 [YGR157W] or OPI3 [YJR073C]

137. phosphatidyl-N-methylethanolamine methyltransferase (1-16:0, 2-18:1), ER membrane
   S-adenosyl-L-methionine + phosphatidyl-N-methylethanolamine (1-16:0, 2-18:1) -> H+ + S-adenosyl-L-homocysteine + phosphatidyl-N,N-dimethylethanolamine (1-16:0, 2-18:1)  (cytoplasm)
   Genes: OPI3 [YJR073C]

138. phosphatidyl-N,N-dimethylethanolamine methyltransferase (1-16:0, 2-18:1), ER membrane
   S-adenosyl-L-methionine + phosphatidyl-N,N-dimethylethanolamine (1-16:0, 2-18:1) -> H+ + S-adenosyl-L-homocysteine + phosphatidylcholine (1-16:0, 2-18:1)  (cytoplasm)
   Genes: OPI3 [YJR073C]

139. PE methyltransferase (1-16:1, 2-18:1), ER membrane
   S-adenosyl-L-methionine + phosphatidylethanolamine (1-16:1, 2-18:1) -> H+ + S-adenosyl-L-homocysteine + phosphatidyl-N-methylethanolamine (1-16:1, 2-18:1)  (cytoplasm)
   Genes: CHO2 [YGR157W] or OPI3 [YJR073C]

140. PE methyltransferase (1-18:0, 2-18:1), ER membrane
   S-adenosyl-L-methionine + phosphatidylethanolamine (1-18:0, 2-18:1) -> H+ + S-adenosyl-L-homocysteine + phosphatidyl-N-methylethanolamine (1-18:0, 2-18:1)  (cytoplasm)
   Genes: CHO2 [YGR157W] or OPI3 [YJR073C]

141. ethanolaminephosphotransferase (1-18:1, 2-18:1), ER membrane
   diglyceride (1-18:1, 2-18:1) + CDP-ethanolamine -> H+ + CMP + phosphatidylethanolamine (1-18:1, 2-18:1)  (cytoplasm)
   Genes: EPT1 [YHR123W]

142. PE methyltransferase (1-18:1, 2-18:1), ER membrane
   S-adenosyl-L-methionine + phosphatidylethanolamine (1-18:1, 2-18:1) -> H+ + S-adenosyl-L-homocysteine + phosphatidyl-N-methylethanolamine (1-18:1, 2-18:1)  (cytoplasm)
   Genes: CHO2 [YGR157W] or OPI3 [YJR073C]

143. cholinephosphotransferase (1-16:0, 2-16:1), ER membrane
   diglyceride (1-16:0, 2-16:1) + CDP-choline -> H+ + CMP + phosphatidylcholine (1-16:0, 2-16:1)  (cytoplasm)
   Genes: EPT1 [YHR123W] or CPT1 [YNL130C]

144. cholinephosphotransferase (1-16:1, 2-16:1), ER membrane
   diglyceride (1-16:1, 2-16:1) + CDP-choline -> H+ + CMP + phosphatidylcholine (1-16:1, 2-16:1)  (cytoplasm)
   Genes: EPT1 [YHR123W] or CPT1 [YNL130C]

145. cholinephosphotransferase (1-18:0, 2-16:1), ER membrane
   diglyceride (1-18:0, 2-16:1) + CDP-choline -> H+ + CMP + phosphatidylcholine (1-18:0, 2-16:1)  (cytoplasm)
   Genes: EPT1 [YHR123W] or CPT1 [YNL130C]

146. cholinephosphotransferase (1-18:1, 2-16:1), ER membrane
   diglyceride (1-18:1, 2-16:1) + CDP-choline -> H+ + CMP + phosphatidylcholine (1-18:1, 2-16:1)  (cytoplasm)
   Genes: EPT1 [YHR123W] or CPT1 [YNL130C]

147. cholinephosphotransferase (1-16:0, 2-18:1), ER membrane
   diglyceride (1-16:0, 2-18:1) + CDP-choline -> H+ + CMP + phosphatidylcholine (1-16:0, 2-18:1)  (cytoplasm)
   Genes: EPT1 [YHR123W] or CPT1 [YNL130C]

148. cholinephosphotransferase (1-16:1, 2-18:1), ER membrane
   diglyceride (1-16:1, 2-18:1) + CDP-choline -> H+ + CMP + phosphatidylcholine (1-16:1, 2-18:1)  (cytoplasm)
   Genes: EPT1 [YHR123W] or CPT1 [YNL130C]

149. cholinephosphotransferase (1-18:0, 2-18:1), ER membrane
   diglyceride (1-18:0, 2-18:1) + CDP-choline -> H+ + CMP + phosphatidylcholine (1-18:0, 2-18:1)  (cytoplasm)
   Genes: EPT1 [YHR123W] or CPT1 [YNL130C]

150. cholinephosphotransferase (1-18:1, 2-18:1), ER membrane
   diglyceride (1-18:1, 2-18:1) + CDP-choline -> H+ + CMP + phosphatidylcholine (1-18:1, 2-18:1)  (cytoplasm)
   Genes: EPT1 [YHR123W] or CPT1 [YNL130C]

151. lysoPC acyltransferase (1-16:0, 2-16:1), mitochondrial membrane
   1-acylglycerophosphocholine (16:0) + palmitoleoyl-CoA(4-) -> phosphatidylcholine (1-16:0, 2-16:1) + CoA  (cytoplasm)

152. lysoPC acyltransferase (1-16:0, 2-18:1), mitochondrial membrane
   1-acylglycerophosphocholine (16:0) + oleoyl-CoA -> phosphatidylcholine (1-16:0, 2-18:1) + CoA  (cytoplasm)

153. LPC phospholipase B (16:1), ER membrane
   H2O + 1-acylglycerophosphocholine (16:1) -> H+ + palmitoleate + sn-glycero-3-phosphocholine  (cytoplasm)
   Genes: NTE1 [YML059C]

154. PI phospholipase B (1-18:0, 2-16:1), cell envelope
   1-phosphatidyl-1D-myo-inositol (1-18:0, 2-16:1) + H2O -> H+ + palmitoleate + 1-acylglycerophosphoinositol (18:0)  (cytoplasm)
   Genes: PLB3 [YOL011W]

155. PI phospholipase B (1-16:1, 2-18:1), cell envelope
   1-phosphatidyl-1D-myo-inositol (1-16:1, 2-18:1) + H2O -> H+ + oleate + 1-acylglycerophosphoinositol (16:1)  (cytoplasm)
   Genes: PLB3 [YOL011W]

156. LPI phospholipase B (16:1), cell envelope
   H2O + 1-acylglycerophosphoinositol (16:1) -> 2 H+ + palmitoleate + 1-(sn-glycero-3-phospho)-1D-myo-inositol  (cytoplasm)
   Genes: PLB3 [YOL011W]
   Note: model.S(600,1753) curated (PR #222)

157. PG phospholipase C (1-16:0, 2-16:1), mitochondrial membrane
   H2O + phosphatidylglycerol (1-16:0, 2-16:1) -> 2 H+ + glycerol 3-phosphate + diglyceride (1-16:0, 2-16:1)  (cytoplasm)
   Genes: PGC1 [YPL206C]
   Note: model.S(1588,1772) curated (PR #222)

158. PG phospholipase C (1-16:1, 2-16:1), mitochondrial membrane
   H2O + phosphatidylglycerol (1-16:1, 2-16:1) -> 2 H+ + glycerol 3-phosphate + diglyceride (1-16:1, 2-16:1)  (cytoplasm)
   Genes: PGC1 [YPL206C]
   Note: model.S(1588,1773) curated (PR #222)

159. PG phospholipase C (1-18:0, 2-16:1), mitochondrial membrane
   H2O + phosphatidylglycerol (1-18:0, 2-16:1) -> 2 H+ + glycerol 3-phosphate + diglyceride (1-18:0, 2-16:1)  (cytoplasm)
   Genes: PGC1 [YPL206C]
   Note: model.S(1588,1774) curated (PR #222)

160. PG phospholipase C (1-18:1, 2-16:1), mitochondrial membrane
   H2O + phosphatidylglycerol (1-18:1, 2-16:1) -> 2 H+ + glycerol 3-phosphate + diglyceride (1-18:1, 2-16:1)  (cytoplasm)
   Genes: PGC1 [YPL206C]
   Note: model.S(1588,1775) curated (PR #222)

161. PG phospholipase C (1-16:1, 2-18:1), mitochondrial membrane
   H2O + phosphatidylglycerol (1-16:1, 2-18:1) -> 2 H+ + glycerol 3-phosphate + diglyceride (1-16:1, 2-18:1)  (cytoplasm)
   Genes: PGC1 [YPL206C]
   Note: model.S(1588,1777) curated (PR #222)

162. PC phospholipase D (1-18:1, 2-16:1), cell envelope
   H+ + H2O + phosphatidylcholine (1-18:1, 2-16:1) -> choline + phosphatidate (1-18:1, 2-16:1)  (cytoplasm)
   Genes: SPO14 [YKR031C]
   Note: model.S(600,1781) curated (PR #222)

163. Putative esterase YMR210W (EC 3.1.1.-)
   H2O + 1-oleoyl-sn-glycerol -> glycerol + H+ + oleate  (cytoplasm)
   Genes: MGL2 [YMR210W]
   Note: added after new annotation (PR #142)

Subsystem: Glycerophospholipid metabolism